Glycine, serine, alanine and threonine metabolism in Odoribacter splanchnicus
Subsystem of Odoribacter_splanchnicus_1651_6_DSM_20712 (TobyL98/RP2_gutFBA), a genome-scale metabolic model of Odoribacter splanchnicus. It holds 18 reactions and 22 genes.

1. aspartate kinase, irreversible
   ATP + L-aspartate(1-) → ADP + 4-Phospho-L-aspartate  (cytosol)
   Genes: 709991.5.peg.2091 or 709991.5.peg.2650 or 709991.5.peg.3126 or 709991.5.peg.3765

2. aspartate-semialdehyde dehydrogenase, EC 1.2.1.11
   Nicotinamide adenine dinucleotide phosphate + hydrogenphosphate + L-Aspartate 4-semialdehyde ⇌ proton + Nicotinamide adenine dinucleotide phosphate - reduced + 4-Phospho-L-aspartate  (cytosol)
   Genes: 709991.5.peg.3049

3. homoserine dehydrogenase (NADH)
   Nicotinamide adenine dinucleotide + L-homoserine ⇌ proton + Nicotinamide adenine dinucleotide - reduced + L-Aspartate 4-semialdehyde  (cytosol)
   Genes: 709991.5.peg.3126

4. homoserine dehydrogenase (NADPH), EC 1.1.1.3
   Nicotinamide adenine dinucleotide phosphate + L-homoserine ⇌ proton + Nicotinamide adenine dinucleotide phosphate - reduced + L-Aspartate 4-semialdehyde  (cytosol)
   Genes: 709991.5.peg.3126

5. homoserine kinase, EC 2.7.1.39
   ATP + L-homoserine → proton + ADP + O-phosphonato-L-homoserine(2-)  (cytosol)
   Genes: 709991.5.peg.602

6. threonine synthase, EC 4.2.3.1
   Water + O-phosphonato-L-homoserine(2-) → hydrogenphosphate + L-threonine  (cytosol)
   Genes: 709991.5.peg.309

7. Threonine Aldolase
   L-threonine ⇌ Glycine + acetaldehyde  (cytosol)
   Genes: 709991.5.peg.288

8. glycine-cleavage complex, EC 1.4.4.2
   proton + Glycine + Lipoylprotein → carbon dioxide + S-Aminomethyldihydrolipoylprotein  (cytosol)
   Genes: 709991.5.peg.2055

9. glycine cleavage complex, EC 2.1.2.10
   5,6,7,8-Tetrahydrofolate + S-Aminomethyldihydrolipoylprotein → Ammonium + Dihydrolipolprotein + 5,10-Methylenetetrahydrofolate  (cytosol)
   Genes: 709991.5.peg.1951 and 709991.5.peg.1899

10. glycine-cleavage complex, EC 1.8.1.4
   Nicotinamide adenine dinucleotide + Dihydrolipolprotein → proton + Nicotinamide adenine dinucleotide - reduced + Lipoylprotein  (cytosol)
   Genes: 709991.5.peg.2311 or (709991.5.peg.1951) or (709991.5.peg.1951 and 709991.5.peg.2055)

11. glycine hydroxymethyltransferase, reversible, EC 2.1.2.1
   5,6,7,8-Tetrahydrofolate + L-serine ⇌ Water + Glycine + 5,10-Methylenetetrahydrofolate  (cytosol)
   Genes: 709991.5.peg.1718

12. glycine C-acetyltransferase, EC 2.3.1.29, 2.3.1.37
   Acetyl-CoA + Glycine ⇌ Coenzyme A + L-2-amino-3-oxobutanoic acid  (cytosol)
   Genes: 709991.5.peg.3438 or 709991.5.peg.3697

13. L-2-amino-3-oxobutanoate decarboxylation (spontaneous), EC 1.1.1.381
   proton + L-2-amino-3-oxobutanoic acid → carbon dioxide + ammonioacetone  (cytosol)

14. L-threonine dehydrogenase, EC 1.1.1.103
   Nicotinamide adenine dinucleotide + L-threonine → proton + Nicotinamide adenine dinucleotide - reduced + L-2-amino-3-oxobutanoic acid  (cytosol)
   Genes: 709991.5.peg.3153

15. L-threonine deaminase, EC 4.3.1.19
   L-threonine → Ammonium + 2-Oxobutanoate  (cytosol)
   Genes: 709991.5.peg.3085

16. 3-Phospho-D-glycerateNAD+ 2-oxidoreductase
   Nicotinamide adenine dinucleotide + 3-Phospho-D-glycerate ⇌ proton + Nicotinamide adenine dinucleotide - reduced + 3-phosphonatooxypyruvate(3-)  (cytosol)
   Genes: 709991.5.peg.1499 or 709991.5.peg.1897 or 709991.5.peg.3540

17. phosphoserine transaminase, EC 2.6.1.52
   L-glutamate(1-) + 3-phosphonatooxypyruvate(3-) → 2-Oxoglutarate + O-Phospho-L-serine  (cytosol)
   Genes: 709991.5.peg.1898 or 709991.5.peg.521

18. phosphoserine phosphatase (L-serine), EC 3.1.3.3
   Water + O-Phospho-L-serine → hydrogenphosphate + L-serine  (cytosol)